Reactions with no subsystem in Lactiplantibacillus plantarum (part 2 of 2)
Subsystem of Lactobacillus plantarum strain RI-011 (Tjmoutinho/Lactobacillus), a genome-scale metabolic model of Lactiplantibacillus plantarum. It holds 286 reactions and 247 genes.

- NADH + H+ + 12-methyl-trans-tetra-dec-2-enoyl-ACP -> NAD + 12-methyl-tetra-decanoyl-ACP in the cytosol. 12-methyl-trans-tetra-dec-2-enoyl-ACP:NAD+ oxidoreductase (A-specific) (EC 1.3.1.0), encoded by 1590_._360_._peg_._641.
- Malonyl-acyl-carrierprotein- + 12-methyl-tetra-decanoyl-ACP -> CO2 + ACP + 14-methyl-3-oxo-hexa-decanoyl-ACP in the cytosol. 12-methyl-tetra-decanoyl-ACP:malonyl-[acyl-carrier-protein] C-acyltransferase (decarboxylating) (EC 2.3.1.0), encoded by (1590_._360_._peg_._135 or 1590_._360_._peg_._631) and 1590_._360_._peg_._635.
- NADPH + H+ + 14-methyl-3-oxo-hexa-decanoyl-ACP -> NADP + 14-methyl-3-hydroxy-hexa-decanoyl-ACP in the cytosol. 14-methyl-3-oxo-hexa-decanoyl-ACP:NADP+ oxidoreductase (EC 1.1.1.0), no gene assigned.
- 14-methyl-3-hydroxy-hexa-decanoyl-ACP -> H2O + 14-methyl-trans-hexa-dec-2-enoyl-ACP in the cytosol. 14-methyl-3-hydroxy-hexa-decanoyl-ACP hydro-lyase (EC 4.2.1.0), no gene assigned.
- NADH + H+ + 14-methyl-trans-hexa-dec-2-enoyl-ACP -> NAD + 14-methyl-hexa-decanoyl-ACP in the cytosol. 14-methyl-trans-hexa-dec-2-enoyl-ACP:NAD+ oxidoreductase (A-specific) (EC 1.3.1.0), encoded by 1590_._360_._peg_._641.
- -> DNA replication in the cytosol. DNA replication, encoded by (1590_._360_._peg_._1944 or 1590_._360_._peg_._2765) and 1590_._360_._peg_._177 and 1590_._360_._peg_._188 and 1590_._360_._peg_._1946 and 1590_._360_._peg_._1947 and 1590_._360_._peg_._1950 and 1590_._360_._peg_._1951 and 1590_._360_._peg_._2727 and 1590_._360_._peg_._2896 and 1590_._360_._peg_._491 and 1590_._360_._peg_._583 and 1590_._360_._peg_._598 and 1590_._360_._peg_._786 and 1590_._360_._peg_._787 and 1590_._360_._peg_._794 and 1590_._360_._peg_._819 and 1590_._360_._peg_._828 and 1590_._360_._peg_._829 and 1590_._360_._peg_._836.
- ATP + Guanidinoethyl methyl phosphate <-> ADP + H+ + N'-Phosphoguanidinoethyl methyl phosphate in the cytosol. ATP:guanidinoethyyl-methyl-phosphate phosphotransferase (EC 2.7.3.7), encoded by 1590_._360_._peg_._1898.
- ATP + H+ + ribose-5-phosphate <-> ADP + Ribose 1,5-bisphosphate in the cytosol. ATP:D-ribose-5-phosphate 1-phosphotransferase (EC 2.7.1.18), encoded by 1590_._360_._peg_._1812.
- 24 UDP-glucose + Isopentadecanoyllipoteichoic acid (n=24), linked, unsubstituted <-> 24 UDP + Isopentadecanoyllipoteichoic acid (n=24), linked, glucose substituted in the cytosol. isopentadecanoyl-lipoteichoic acid synthesis (n=24), linked, glucose substituted (EC 2.4.1.52), encoded by 1590_._360_._peg_._1410 or 1590_._360_._peg_._1416 or 1590_._360_._peg_._1417 or 1590_._360_._peg_._1418 or 1590_._360_._peg_._1419.
- CTP + 1,2-diisohexadecanoyl-sn-glycerol 3-phosphate <-> PPi + H+ + CDP-1,2-diisohexadecanoylglycerol in the cytosol. isohexadecanoyl-phosphatidate cytidylyltransferase (EC 2.7.7.41), encoded by 1590_._360_._peg_._2969.
- CMP-N-acetylneuraminate + GT1a <-> CMP + H+ + GQ1 in the cytosol. rxn03463 (EC 2.4.99.8), encoded by 1590_._360_._peg_._571.
- Neu5Ac + GT1b <-> H2O + GQ1 in the cytosol. Acylneuraminyl hydrolase (EC 3.2.1.18), encoded by 1590_._360_._peg_._2005.
- H2O + LACT <-> D-Glucose + Galactose in the cytosol. Lactose galactohydrolase (EC 3.2.1.108, 3.2.1.23), encoded by 1590_._360_._peg_._2130 or 1590_._360_._peg_._2143 or 1590_._360_._peg_._2129 or 1590_._360_._peg_._2143.
- H2O + Maltopentaose <-> D-Glucose + Maltotetraose in the cytosol. Maltodextrin glucosidase (maltopentaose), encoded by 1590_._360_._peg_._2007 or 1590_._360_._peg_._2391 or 1590_._360_._peg_._2406 or 1590_._360_._peg_._2409.
- H2O + Maltohexaose <-> D-Glucose + Maltopentaose in the cytosol. Maltodextrin glucosidase (maltohexaose), encoded by 1590_._360_._peg_._2007 or 1590_._360_._peg_._2391 or 1590_._360_._peg_._2406 or 1590_._360_._peg_._2409.
- H2O + Maltotetraose <-> D-Glucose + Amylotriose in the cytosol. Maltodextrin glucosidase (maltotetraose), encoded by 1590_._360_._peg_._2007 or 1590_._360_._peg_._2391 or 1590_._360_._peg_._2406 or 1590_._360_._peg_._2409.
- D-Glucose <-> D-Fructose in the cytosol. D-glucose aldose-ketose-isomerase (EC 5.3.1.5), encoded by 1590_._360_._peg_._1781.
- ATP + D-Fructose <-> ADP + H+ + D-fructose-6-phosphate in the cytosol. ATP:D-fructose 6-phosphotransferase (EC 2.7.1.1, 2.7.1.4), encoded by 1590_._360_._peg_._1998 or 1590_._360_._peg_._2401 or 1590_._360_._peg_._911.
- ITP + D-fructose-6-phosphate <-> H+ + IDP + D-fructose-1,6-bisphosphate in the cytosol. ITP:D-fructose-6-phosphate 1-phosphotransferase (EC 2.7.1.11), encoded by 1590_._360_._peg_._1528 or 1590_._360_._peg_._2624.
- UTP + D-fructose-6-phosphate <-> UDP + H+ + D-fructose-1,6-bisphosphate in the cytosol. UTP:D-fructose-6-phosphate 1-phosphotransferase (EC 2.7.1.11), encoded by 1590_._360_._peg_._1528 or 1590_._360_._peg_._2624.
- ADP + D-fructose-6-phosphate <-> AMP + 2 H+ + D-fructose-1,6-bisphosphate in the cytosol. ADP:D-fructose-6-phosphate 1-phosphotransferase (EC 2.7.1.146), encoded by 1590_._360_._peg_._1976 or 1590_._360_._peg_._3009.
- CTP + D-fructose-6-phosphate <-> H+ + CDP + D-fructose-1,6-bisphosphate in the cytosol. CTP:D-fructose-6-phosphate 1-phosphotransferase (EC 2.7.1.11), encoded by 1590_._360_._peg_._1528 or 1590_._360_._peg_._2624.
- NAD + D-mannitol-1-phosphate <-> NADH + H+ + D-fructose-6-phosphate in the cytosol. D-Mannitol-1-phosphate:NAD+ 5-oxidoreductase (EC 1.1.1.17), encoded by 1590_._360_._peg_._2446 or 1590_._360_._peg_._2446.
- D-mannose-6-phosphate <-> D-fructose-6-phosphate in the cytosol. D-mannose-6-phosphate aldose-ketose-isomerase (EC 5.3.1.8), encoded by 1590_._360_._peg_._1809.
- D-glucose-6-phosphate <-> D-fructose-6-phosphate in the cytosol. D-glucose-6-phosphate aldose-ketose-isomerase (EC 5.3.1.9), encoded by 1590_._360_._peg_._1781.
- H2O + Maltoheptaose <-> D-Glucose + Maltohexaose in the cytosol. Maltodextrin glucosidase (maltoheptaose), encoded by 1590_._360_._peg_._2007 or 1590_._360_._peg_._2391 or 1590_._360_._peg_._2406 or 1590_._360_._peg_._2409.
- H2O + alpha-Methyl-D-glucoside <-> D-Glucose + Methanol in the cytosol. beta-glucosidase (methyl-alpha-D-glucoside) (EC 3.2.1.21), encoded by 1590_._360_._peg_._2005.
- H2O + beta-Methylglucoside <-> D-Glucose + Methanol in the cytosol. beta-glucosidase (EC 3.2.1.21), encoded by 1590_._360_._peg_._2005.
- H2O + GA1 <-> Galactose + GA2 in the cytosol. Gal-beta1->3GalNAc-beta1->4Gal-beta1->4Glc-beta1->1'Cer galactohydrolase (EC 3.2.1.23), encoded by 1590_._360_._peg_._2143.
- H2O + GM2 <-> Neu5Ac + GA2 in the cytosol. rxn06752 (EC 3.2.1.18), encoded by 1590_._360_._peg_._2005.
- Neu5Ac + LacCer <-> H2O + GM3 in the cytosol. rxn06394 (EC 3.2.1.18), encoded by 1590_._360_._peg_._2005.
- H2O + GT1b <-> Neu5Ac + GD1b in the cytosol. rxn03467 (EC 3.2.1.18), encoded by 1590_._360_._peg_._2005.
- Neu5Ac + GM1 <-> H2O + GD1a in the cytosol. rxn06760 (EC 3.2.1.18), encoded by 1590_._360_._peg_._2005.
- CMP-N-acetylneuraminate + GD1a <-> CMP + H+ + GT1b in the cytosol. rxn03185 (EC 2.4.99.8), encoded by 1590_._360_._peg_._571.
- CMP-N-acetylneuraminate + GM1 <-> CMP + H+ + GD1b in the cytosol. rxn06759 (EC 2.4.99.8), encoded by 1590_._360_._peg_._571.
- ATP + Nucleoside phosphate <-> ADP + NDP in the cytosol. ATP:nucleoside-phosphate phosphotransferase (EC 2.7.4.4), encoded by 1590_._360_._peg_._580.
- 24 ATP + 24 D-Alanine + Myristoyllipoteichoic acid (n=24), linked, unsubstituted -> 24 PPi + 24 AMP + 50 H+ + Myristoyllipoteichoic acid (n=24), linked, D-alanine substituted in the cytosol. myristoyl-lipoteichoic acid synthesis (n=24), unlinked, D-alanine substituted, encoded by 1590_._360_._peg_._1663.
- L-Serine + Homocysteine <-> H2O + Cystathionine in the cytosol. L-Serine hydro-lyase (adding homocysteine) (EC 4.2.1.22), encoded by 1590_._360_._peg_._2457 or 1590_._360_._peg_._2457.
- CTP + 1,2-ditetradec-7-enoyl-sn-glycerol 3-phosphate <-> PPi + H+ + CDP-1,2-ditetradec-7-enoylglycerol in the cytosol. CDP-diacylglycerol synthetase (n-C14:1) (EC 2.7.7.41), encoded by 1590_._360_._peg_._2969.
- NADH + H+ + Menaquinone 8 -> NAD + Menaquinol 8 in the cytosol. NADH dehydrogenase (menaquinone-8 & 0 protons) (EC 1.6.5.3), encoded by 1590_._360_._peg_._1077.
- NADH + H+ + 2-Demethylmenaquinone 8 -> NAD + 2-Demethylmenaquinol 8 in the cytosol. quinone reductase (EC 1.6.5.2, 1.6.5.3), encoded by 1590_._360_._peg_._1077.
- NAD + (R)-Mandelate <-> NADH + H+ + Benzoylformate in the cytosol. rxn02687 (EC 1.1.1.379, 1.2.1.-), encoded by 1590_._360_._peg_._1724.
- ATP + Volemulose <-> ADP + Sedoheptulose 1-phosphate in the cytosol. ATP:sedoheptulose 1-phosphotransferase (EC 2.7.1.3), encoded by 1590_._360_._peg_._2541.
- NADH + 2 H+ + Riboflavin <-> NAD + Reduced riboflavin in the cytosol. reduced-riboflavin:NAD+ oxidoreductase (EC 1.5.1.30, 1.5.1.41), encoded by 1590_._360_._peg_._568.
- H+ + ALCTT -> CO2 + ACTN in the cytosol. 2-Acetolactate carboxy-lyase (EC 4.1.1.5), encoded by 1590_._360_._peg_._2989.
- NAD + TTP <-> NADP + H+ + dTDP in the cytosol. NAD kinase (dTTP) (EC 2.7.1.23), encoded by 1590_._360_._peg_._1491.
- H2O + gly-pro-L -> Glycine + L-Proline in the cytosol. methionyl aminopeptidase, encoded by 1590_._360_._peg_._2458 or 1590_._360_._peg_._564.
- CTP + 1,2-diisotetradecanoyl-sn-glycerol 3-phosphate <-> PPi + H+ + CDP-1,2-diisotetradecanoylglycerol in the cytosol. isotetradecanoyl-phosphatidate cytidylyltransferase (EC 2.7.7.41), encoded by 1590_._360_._peg_._2969.
- L-Lactate + Ubiquinone-8 -> Pyruvate + Ubiquinol-8 in the cytosol. lactate oxidation (EC 1.1.2.3), encoded by 1590_._360_._peg_._1114 or 1590_._360_._peg_._1257 or 1590_._360_._peg_._1838 or 1590_._360_._peg_._2694 or 1590_._360_._peg_._2850.
- TPP + ALCTT <-> Pyruvate + 2-Hydroxyethyl-ThPP in the cytosol. 2-Acetolactate pyruvate-lyase (carboxylating) (EC 2.2.1.6), encoded by 1590_._360_._peg_._2619.
- H2O + H+ + Biuret <-> CO2 + NH3 + Urea in the cytosol. Biuret amidohydrolase (EC 3.5.1.84), encoded by 1590_._360_._peg_._1438 or 1590_._360_._peg_._985.
- D-Ribose <-> D-Ribulose in the cytosol. D-ribose aldose-ketose-isomerase (EC 5.3.1.20), encoded by 1590_._360_._peg_._617.
- 24 ATP + 24 D-Alanine + Isopentadecanoyllipoteichoic acid (n=24), linked, unsubstituted -> 24 PPi + 24 AMP + 48 H+ + Isopentadecanoyllipoteichoic acid (n=24), linked, D-alanine substituted in the cytosol. isopentadecanoyl-lipoteichoic acid synthesis (n=24), unlinked, D-alanine substituted, encoded by 1590_._360_._peg_._1663.
- NADH + H+ + 14-methyl-trans-pentadec-2-enoyl-ACP -> NAD + 14-methyl-pentadecanoyl-ACP in the cytosol. 14-methyl-trans-pentadec-2-enoyl-ACP:NAD+ oxidoreductase (A-specific) (EC 1.3.1.0), encoded by 1590_._360_._peg_._641.
- ATP + NH3 + Undecaprenyl-diphospho-N-acetylmuramoyl-(N-acetylglucosamine)-L-alanyl-D-glutamyl-L-lysyl-D-alanyl-D-alanine -> ADP + Phosphate + H+ + Undecaprenyl-diphospho-N-acetylmuramoyl-(N-acetylglucosamine)-L-alanyl-D-glutaminyl-L-lysyl-D-alanyl-D-alanine in the cytosol. Undecaprenyl-diphospho-N-acetylmuramoyl-(N-acetylglucosamine)- (EC 6.3.1.2), encoded by 1590_._360_._peg_._552.
- NADH + H+ + 10-methyl-trans-undec-2-enoyl-ACP -> NAD + 10-methyl-undecanoyl-ACP in the cytosol. 10-methyl-trans-undec-2-enoyl-ACP:NAD+ oxidoreductase (A-specific) (EC 1.3.1.0), encoded by 1590_._360_._peg_._641.
- Malonyl-acyl-carrierprotein- + 10-methyl-undecanoyl-ACP -> CO2 + ACP + 12-methyl-3-oxo-tridecanoyl-ACP in the cytosol. 10-methyl-undecanoyl-ACP:malonyl-[acyl-carrier-protein] C-acyltransferase (decarboxylating) (EC 2.3.1.0), encoded by (1590_._360_._peg_._135 or 1590_._360_._peg_._631) and 1590_._360_._peg_._635.
- NADH + H+ + 6-methyl-trans-hept-2-enoyl-ACP -> NAD + 6-methyl-heptanoyl-ACP in the cytosol. 6-methyl-trans-hept-2-enoyl-ACP:NAD+ oxidoreductase (A-specific) (EC 1.3.1.0), encoded by 1590_._360_._peg_._641.
- Malonyl-acyl-carrierprotein- + 6-methyl-heptanoyl-ACP -> CO2 + ACP + 8-methyl-3-oxo-nonanoyl-ACP in the cytosol. 6-methyl-heptanoyl-ACP:malonyl-[acyl-carrier-protein] C-acyltransferase (decarboxylating) (EC 2.3.1.0), encoded by (1590_._360_._peg_._135 or 1590_._360_._peg_._631) and 1590_._360_._peg_._635.
- H+ + dATP + GMP <-> GDP + dADP in the cytosol. guanylate kinase (GMP:dATP), encoded by 1590_._360_._peg_._580.
- NAD + 5beta-Cholestane-3alpha,7alpha,26-triol <-> NADH + H+ + 3alpha,7alpha-Dihydroxy-5beta-cholestan-26-al in the cytosol. rxn03282 (EC 1.1.1.1), encoded by 1590_._360_._peg_._1031 or 1590_._360_._peg_._1091 or 1590_._360_._peg_._1974 or 1590_._360_._peg_._366 or 1590_._360_._peg_._626.
- H2O + Brachiose -> 2 D-Glucose in the cytosol. Isomaltose 6-alpha-D-glucanohydrolase (EC 3.2.1.10), encoded by 1590_._360_._peg_._2007 or 1590_._360_._peg_._2391 or 1590_._360_._peg_._2406 or 1590_._360_._peg_._2409.
- -> RNA transcription in the cytosol. RNA transcription, encoded by 1590_._360_._peg_._1632 and 1590_._360_._peg_._1952 and 1590_._360_._peg_._2278 and 1590_._360_._peg_._2279 and 1590_._360_._peg_._2630 and 1590_._360_._peg_._2631 and 1590_._360_._peg_._2661 and 1590_._360_._peg_._2976 and 1590_._360_._peg_._597.
- 2 PPi + 2 H+ + Dehydrosqualene -> 2 Farnesyldiphosphate in the cytosol. farnesyl-diphosphate:farnesyl-diphosphate farnesyltransferase (4,4'-diapophytoene forming) (EC 2.5.1.96), encoded by 1590_._360_._peg_._883.
- H2O + N-Methylhexanamide <-> Methanamine + Hexanoate in the cytosol. N-Methylhexanamide amidohydrolase (EC 3.5.1.39), encoded by 1590_._360_._peg_._1878.
- CTP + 1,2-didodecanoyl-sn-glycerol 3-phosphate <-> PPi + H+ + CDP-1,2-didodecanoylglycerol in the cytosol. CDP-diacylglycerol synthetase (n-C12:0) (EC 2.7.7.41), encoded by 1590_._360_._peg_._2969.
- alpha-D-Hexose 1-phosphate <-> alpha-D-Hexose 6-phosphate in the cytosol. alpha-D-Hexose 1-phosphate 1,6-phosphomutase (EC 5.4.2.2), encoded by 1590_._360_._peg_._2273 or 1590_._360_._peg_._2300.
- Acetyl-CoA + Maltose -> CoA + Acetyl-maltose in the cytosol. Acetyl-CoA:maltose O-acetyltransferase (EC 2.3.1.79), encoded by 1590_._360_._peg_._2066.
- 24 ATP + 24 D-Alanine + Isotetradecanoyllipoteichoic acid (n=24), linked, unsubstituted -> 24 PPi + 24 AMP + 48 H+ + Isotetradecanoyllipoteichoic acid (n=24), linked, D-alanine substituted in the cytosol. isotetradecanoyl-lipoteichoic acid synthesis (n=24), unlinked, D-alanine substituted, encoded by 1590_._360_._peg_._1663.
- H2O + Ala-Leu -> L-Alanine + L-Leucine in the cytosol. aminopeptidase (EC 3.4.13.18), encoded by 1590_._360_._peg_._2458 or 1590_._360_._peg_._564.
- NAD + Secondary alcohol <-> NADH + H+ + Ketone in the cytosol. Secondary_alcohol:NAD+ oxidoreductase (EC 1.1.1.1), encoded by 1590_._360_._peg_._1031 or 1590_._360_._peg_._1091 or 1590_._360_._peg_._1974 or 1590_._360_._peg_._366 or 1590_._360_._peg_._626.
- 24 UDP-glucose + Myristoyllipoteichoic acid (n=24), linked, unsubstituted <-> 24 UDP + Myristoyllipoteichoic acid (n=24), linked, glucose substituted in the cytosol. myristoyl-lipoteichoic acid synthesis (n=24), linked, glucose substituted (EC 2.4.1.52), encoded by 1590_._360_._peg_._1410 or 1590_._360_._peg_._1416 or 1590_._360_._peg_._1417 or 1590_._360_._peg_._1418 or 1590_._360_._peg_._1419.
- -> Protein biosynthesis in the cytosol. Protein biosynthesis, encoded by (1590_._360_._peg_._1288 or 1590_._360_._peg_._2625) and (1590_._360_._peg_._159 or 1590_._360_._peg_._541) and (1590_._360_._peg_._2577 or 1590_._360_._peg_._692) and 1590_._360_._peg_._1245 and 1590_._360_._peg_._1250 and 1590_._360_._peg_._1280 and 1590_._360_._peg_._1314 and 1590_._360_._peg_._1331 and 1590_._360_._peg_._1423 and 1590_._360_._peg_._1462 and 1590_._360_._peg_._1485 and 1590_._360_._peg_._152 and 1590_._360_._peg_._153 and 1590_._360_._peg_._1570 and 1590_._360_._peg_._1634 and 1590_._360_._peg_._1635 and 1590_._360_._peg_._164 and 1590_._360_._peg_._1642 and 1590_._360_._peg_._1649 and 1590_._360_._peg_._165 and 1590_._360_._peg_._1650 and 1590_._360_._peg_._1853 and 1590_._360_._peg_._1861 and 1590_._360_._peg_._1935 and 1590_._360_._peg_._1941 and 1590_._360_._peg_._1943 and 1590_._360_._peg_._1945 and 1590_._360_._peg_._2633 and 1590_._360_._peg_._2634 and 1590_._360_._peg_._2636 and 1590_._360_._peg_._2637 and 1590_._360_._peg_._2638 and 1590_._360_._peg_._2639 and 1590_._360_._peg_._2640 and 1590_._360_._peg_._2641 and 1590_._360_._peg_._2642 and 1590_._360_._peg_._2643 and 1590_._360_._peg_._2644 and 1590_._360_._peg_._2645 and 1590_._360_._peg_._2646 and 1590_._360_._peg_._2647 and 1590_._360_._peg_._2648 and 1590_._360_._peg_._2649 and 1590_._360_._peg_._2650 and 1590_._360_._peg_._2651 and 1590_._360_._peg_._2652 and 1590_._360_._peg_._2653 and 1590_._360_._peg_._2654 and 1590_._360_._peg_._2655 and 1590_._360_._peg_._2659 and 1590_._360_._peg_._2660 and 1590_._360_._peg_._2662 and 1590_._360_._peg_._2674 and 1590_._360_._peg_._2675 and 1590_._360_._peg_._2730 and 1590_._360_._peg_._2731 and 1590_._360_._peg_._2732 and 1590_._360_._peg_._2897 and 1590_._360_._peg_._2898 and 1590_._360_._peg_._2964 and 1590_._360_._peg_._3032 and 1590_._360_._peg_._492 and 1590_._360_._peg_._494 and 1590_._360_._peg_._495 and 1590_._360_._peg_._531 and 1590_._360_._peg_._532 and 1590_._360_._peg_._561 and 1590_._360_._peg_._563 and 1590_._360_._peg_._584 and 1590_._360_._peg_._591 and 1590_._360_._peg_._602 and 1590_._360_._peg_._606.
- CTP + 1,2-dihexadec-9-enoyl-sn-glycerol 3-phosphate <-> PPi + H+ + CDP-1,2-dihexadec-9-enoylglycerol in the cytosol. CDP-diacylglycerol synthetase (n-C16:1) (EC 2.7.7.41), encoded by 1590_._360_._peg_._2969.
- CTP + 1,2-dianteisopentadecanoyl-sn-glycerol 3-phosphate <-> PPi + H+ + CDP-1,2-dianteisopentadecanoylglycerol in the cytosol. anteisopentadecanoyl-phosphatidate cytidylyltransferase (EC 2.7.7.41), encoded by 1590_._360_._peg_._2969.
- 24 ATP + 24 D-Alanine + Palmitoyllipoteichoic acid (n=24), linked, unsubstituted -> 24 PPi + 24 AMP + 48 H+ + Palmitoyllipoteichoic acid (n=24), linked, D-alanine substituted in the cytosol. palmitoyl-lipoteichoic acid synthesis (n=24), unlinked, D-alanine substituted, encoded by 1590_._360_._peg_._1663.
- 24 ATP + 24 D-Alanine + Isohexadecanoyllipoteichoic acid (n=24), linked, unsubstituted -> 24 PPi + 24 AMP + 48 H+ + Isohexadecanoyllipoteichoic acid (n=24), linked, D-alanine substituted in the cytosol. isohexadecanoyl-lipoteichoic acid synthesis (n=24), unlinked, D-alanine substituted, encoded by 1590_._360_._peg_._1663.
- 5 H2O + Dextrin -> 6 D-Glucose in the cytosol. Maltodextrin glucosidase (dextrin), encoded by 1590_._360_._peg_._2007 or 1590_._360_._peg_._2391 or 1590_._360_._peg_._2406 or 1590_._360_._peg_._2409.
- 24 UDP-glucose + Anteisopentadecanoyllipoteichoic acid (n=24), linked, unsubstituted <-> 24 UDP + Anteisopentadecanoyllipoteichoic acid (n=24), linked, glucose substituted in the cytosol. anteisopentadecanoyl-lipoteichoic acid synthesis (n=24), linked, glucose substituted (EC 2.4.1.52), encoded by 1590_._360_._peg_._1410 or 1590_._360_._peg_._1416 or 1590_._360_._peg_._1417 or 1590_._360_._peg_._1418 or 1590_._360_._peg_._1419.
- UDP-glucosamine <-> UDP-galactosamine in the cytosol. UDPglucosamine 4-epimerase (EC 5.1.3.16), encoded by 1590_._360_._peg_._192 or 1590_._360_._peg_._2132 or 1590_._360_._peg_._2917.
- H2O + Arbutin-6P <-> D-glucose-6-phosphate + Quinol in the cytosol. Arbutin 6-phosphate glucohydrolase (EC 3.2.1.86), encoded by 1590_._360_._peg_._1159 or 1590_._360_._peg_._1160 or 1590_._360_._peg_._1325 or 1590_._360_._peg_._1394 or 1590_._360_._peg_._1579 or 1590_._360_._peg_._2090 or 1590_._360_._peg_._2091 or 1590_._360_._peg_._2103 or 1590_._360_._peg_._2537 or 1590_._360_._peg_._390.
- Phosphate + Trehalose 6-phosphate <-> D-glucose-6-phosphate + beta-D-Glucose 1-phosphate in the cytosol. trehalose 6-phosphate:phosphate b-D-glucosyltransferase (EC 2.4.1.216), encoded by 1590_._360_._peg_._2274.
- H2O + Salicin-6P -> D-glucose-6-phosphate + Saligenin in the cytosol. 6-phospho-beta-glucosidase, encoded by 1590_._360_._peg_._1159 or 1590_._360_._peg_._1160 or 1590_._360_._peg_._1325 or 1590_._360_._peg_._1394 or 1590_._360_._peg_._1579 or 1590_._360_._peg_._2090 or 1590_._360_._peg_._2091 or 1590_._360_._peg_._2103 or 1590_._360_._peg_._2537 or 1590_._360_._peg_._390.
- Citrate <-> Acetate + Oxaloacetate in the cytosol. citrate oxaloacetate-lyase (forming acetate from the pro-S carboxymethyl group of citrate) (EC 4.1.3.6), encoded by 1590_._360_._peg_._2700 or 1590_._360_._peg_._2701 or 1590_._360_._peg_._2699.
- ATP + Phycite <-> ADP + D-Erythritol 4-phosphate in the cytosol. ATP:erythritol 4-phosphotransferase (EC 2.7.1.27), encoded by 1590_._360_._peg_._1132 or 1590_._360_._peg_._1905.
- hexadecanoyl-acp + Malonyl-acyl-carrierprotein- -> CO2 + ACP + 3-Oxooctodecanoyl-ACP in the cytosol. 3-Oxooctodecanoyl-ACP:malonyl-[acyl-carrier-protein] C-acyltransferase (decarboxylating) (EC 2.3.1.0), encoded by (1590_._360_._peg_._135 or 1590_._360_._peg_._631) and 1590_._360_._peg_._635.
- H2O + 5-Hydroxyisourate -> CO2 + H+ + (R)-Allantoin in the cytosol. rxn04132, no gene assigned.
- L-Lactate + Menaquinone 8 -> Pyruvate + Menaquinol 8 in the cytosol. L-Lactate dehydrogenase (menaquinone) (EC 1.1.2.3), encoded by 1590_._360_._peg_._1114 or 1590_._360_._peg_._1257 or 1590_._360_._peg_._1838 or 1590_._360_._peg_._2694 or 1590_._360_._peg_._2850.
- 24 ATP + 24 D-Alanine + Anteisopentadecanoyllipoteichoic acid (n=24), linked, unsubstituted -> 24 PPi + 24 AMP + 47 H+ + Anteisopentadecanoyllipoteichoic acid (n=24), linked, D-alanine substituted in the cytosol. anteisopentadecanoyl-lipoteichoic acid synthesis (n=24), unlinked, D-alanine substituted, encoded by 1590_._360_._peg_._1663.
- H2O + Se-Adenosylselenohomocysteine <-> Adenosine + Selenohomocysteine in the cytosol. Se-Adenosylselenohomocysteine hydrolase (EC 3.3.1.1), encoded by 1590_._360_._peg_._620.
- L-Serine + Selenohomocysteine <-> H2O + Selenocystathionine in the cytosol. L-Serine hydro-lyase (adding homocysteine) (EC 4.2.1.22), encoded by 1590_._360_._peg_._2457.
- ATP + Protein histidine <-> ADP + H+ + Protein N-pros-phosphohistidine in the cytosol. ATP:protein-L-histidine N(pi)-phosphotransferase (EC 2.7.13.1), encoded by 1590_._360_._peg_._1074 or 1590_._360_._peg_._2425 or 1590_._360_._peg_._3001.
- 24 UDP-glucose + Isotetradecanoyllipoteichoic acid (n=24), linked, unsubstituted <-> 24 UDP + Isotetradecanoyllipoteichoic acid (n=24), linked, glucose substituted in the cytosol. isotetradecanoyl-lipoteichoic acid synthesis (n=24), linked, glucose substituted (EC 2.4.1.52), encoded by 1590_._360_._peg_._1410 or 1590_._360_._peg_._1416 or 1590_._360_._peg_._1417 or 1590_._360_._peg_._1418 or 1590_._360_._peg_._1419.
- CTP + 1,2-dioctadec-11-enoyl-sn-glycerol 3-phosphate <-> PPi + H+ + CDP-1,2-dioctadec-11-enoylglycerol in the cytosol. CDP-diacylglycerol synthetase (n-C18:1) (EC 2.7.7.41), encoded by 1590_._360_._peg_._2969.
- CMP-N-acetylneuraminate + GM2 <-> CMP + H+ + GD2 in the cytosol. rxn06750 (EC 2.4.99.8), encoded by 1590_._360_._peg_._571.
- CTP + 1,2-dihexadecanoyl-sn-glycerol 3-phosphate <-> PPi + H+ + CDP-1,2-dihexadecanoylglycerol in the cytosol. CDP-diacylglycerol synthetase (n-C16:0) (EC 2.7.7.41), encoded by 1590_._360_._peg_._2969.
- Isopentenyldiphosphate + pendp -> PPi + H+ + all-trans-Hexaprenyl diphosphate in the cytosol. PPTT (EC 2.5.1.-, 2.5.1.33), encoded by (1590_._360_._peg_._2663 or 1590_._360_._peg_._2720) or 1590_._360_._peg_._2664.
- Isopentenyldiphosphate + all-trans-Hexaprenyl diphosphate -> PPi + H+ + all-trans-Heptaprenyl diphosphate in the cytosol. trans-hexaprenyltranstransferase (EC 2.5.1.-, 2.5.1.30), encoded by (1590_._360_._peg_._2663 or 1590_._360_._peg_._2720) and 1590_._360_._peg_._2664.
- Isopentenyldiphosphate + all-trans-Heptaprenyl diphosphate -> PPi + H+ + Farnesylfarnesylgeraniol in the cytosol. rxn12008 (EC 2.5.1.-), no gene assigned.
- NADH + H+ + 4-methyl-trans-pent-2-enoyl-ACP -> NAD + 4-methyl-pentanoyl-ACP in the cytosol. 4-methyl-trans-pent-2-enoyl-ACP:NAD+ oxidoreductase (A-specific) (EC 1.3.1.0), encoded by 1590_._360_._peg_._641.
- Malonyl-acyl-carrierprotein- + 4-methyl-pentanoyl-ACP -> CO2 + ACP + 6-methyl-3-oxo-heptanoyl-ACP in the cytosol. 4-methyl-pentanoyl-ACP:malonyl-[acyl-carrier-protein] C-acyltransferase (decarboxylating) (EC 2.3.1.0), encoded by (1590_._360_._peg_._135 or 1590_._360_._peg_._631) and 1590_._360_._peg_._635.
- NADH + H+ + 12-methyl-trans-tridec-2-enoyl-ACP -> NAD + 12-methyl-tridecanoyl-ACP in the cytosol. 12-methyl-trans-tridec-2-enoyl-ACP:NAD+ oxidoreductase (A-specific) (EC 1.3.1.0), encoded by 1590_._360_._peg_._641.
- Malonyl-acyl-carrierprotein- + 12-methyl-tridecanoyl-ACP -> CO2 + ACP + 14-methyl-3-oxo-pentadecanoyl-ACP in the cytosol. 12-methyl-tridecanoyl-ACP:malonyl-[acyl-carrier-protein] C-acyltransferase (decarboxylating) (EC 2.3.1.0), encoded by (1590_._360_._peg_._135 or 1590_._360_._peg_._631) and 1590_._360_._peg_._635.
- Protein serine <-> [Protein]-D-serine in the cytosol. [Protein]-L-serine epimerase (EC 5.1.1.16), encoded by 1590_._360_._peg_._3024.
- ADP + ribose-5-phosphate <-> Phosphate + ADPribose in the cytosol. ADP:D-ribose-5-phosphate adenylyltransferase (EC 2.7.7.35), encoded by 1590_._360_._peg_._2852.
- CMP-N-acetylneuraminate + alpha-N-Acetylneuraminyl-2,3-beta-D-galactosyl-R <-> CMP + H+ + alpha-N-Acetylneuraminyl-2,8-alpha-N-acetylneuraminyl-2,3-beta-D- galactosyl-R in the cytosol. CMP-N-acetylneuraminate:alpha-N-acetylneuraminyl-2,3-beta-D-galactoside alpha-2,8-N-acetylneuraminyltransferase (EC 2.4.99.8), encoded by 1590_._360_._peg_._571.
- 24 UDP-glucose + Isohexadecanoyllipoteichoic acid (n=24), linked, unsubstituted <-> 24 UDP + Isohexadecanoyllipoteichoic acid (n=24), linked, glucose substituted in the cytosol. isohexadecanoyl-lipoteichoic acid synthesis (n=24), linked, glucose substituted (EC 2.4.1.52), encoded by 1590_._360_._peg_._1410 or 1590_._360_._peg_._1416 or 1590_._360_._peg_._1417 or 1590_._360_._peg_._1418 or 1590_._360_._peg_._1419.
- 3-Lysolecithin <-> 2-Lysolecithin in the cytosol. Lysolecithin 2,3-acylmutase (EC 5.4.1.1), encoded by 1590_._360_._peg_._1592.
- ADP + beta-L-Aldose 1-phosphate <-> Phosphate + H+ + ADP-aldose in the cytosol. ADP:alpha-D-aldose-1-phosphate adenylyltransferase (EC 2.7.7.36), encoded by 1590_._360_._peg_._1562.
- CTP + 1,2-diisopentadecanoyl-sn-glycerol 3-phosphate <-> PPi + H+ + CDP-1,2-diisopentadecanoylglycerol in the cytosol. isopentadecanoyl-phosphatidate cytidylyltransferase (EC 2.7.7.41), encoded by 1590_._360_._peg_._2969.
- NAD + Dihydrolipoamide <-> NADH + H+ + Lipoamide in the cytosol. Dihydrolipoamide:NAD+ oxidoreductase (EC 1.8.1.4), encoded by 1590_._360_._peg_._1434.
- H2O + cellobiose 6-phoshate -> D-Glucose + D-glucose-6-phosphate in the cytosol. 6-phospho-beta-D-glucosyl-(1->4)-D-glucose 6-phosphoglucohydrolase (EC 3.2.1.86), encoded by (1590_._360_._peg_._1159 or 1590_._360_._peg_._1160 or 1590_._360_._peg_._1325 or 1590_._360_._peg_._1394 or 1590_._360_._peg_._1579 or 1590_._360_._peg_._2090 or 1590_._360_._peg_._2091 or 1590_._360_._peg_._2103 or 1590_._360_._peg_._2537 or 1590_._360_._peg_._390) or (1590_._360_._peg_._1159 or 1590_._360_._peg_._1160 or 1590_._360_._peg_._1325 or 1590_._360_._peg_._1394 or 1590_._360_._peg_._1579 or 1590_._360_._peg_._2090 or 1590_._360_._peg_._2091 or 1590_._360_._peg_._2103 or 1590_._360_._peg_._2537 or 1590_._360_._peg_._390).
- NADH + H+ + 8-methyl-trans-non-2-enoyl-ACP -> NAD + 8-methyl-nonanoyl-ACP in the cytosol. 8-methyl-trans-non-2-enoyl-ACP:NAD+ oxidoreductase (A-specific) (EC 1.3.1.0), encoded by 1590_._360_._peg_._641.
- Malonyl-acyl-carrierprotein- + 8-methyl-nonanoyl-ACP -> CO2 + ACP + 10-methyl-3-oxo-undecanoyl-ACP in the cytosol. 8-methyl-nonanoyl-ACP:malonyl-[acyl-carrier-protein] C-acyltransferase (decarboxylating) (EC 2.3.1.0), encoded by (1590_._360_._peg_._135 or 1590_._360_._peg_._631) and 1590_._360_._peg_._635.
- ATP + NH3 + Undecaprenyl-diphospho-N-acetylmuramoyl--N-acetylglucosamine-L-ala-D-glu-meso-2-6-diaminopimeloyl-D-ala-D-ala -> ADP + Phosphate + H+ + Undecaprenyl-diphospho-N-acetylmuramoyl-(N-acetylglucosamine)-L-alanyl-D-glutaminyl-meso-2,6-diaminopimeloyl-D-alanyl-D-alanine in the cytosol. Undecaprenyl-diphospho-N-acetylmuramoyl-(N-acetylglucosamine)- (EC 6.3.1.2), encoded by 1590_._360_._peg_._552.
- AMP + Triphosphate <-> ADP + PPi in the cytosol. adenylate kinase (Inorganic triphosphate), encoded by 1590_._360_._peg_._2657.
- H2O + 5-Hydroxyisourate -> CO2 + H+ + Allantoin in the cytosol. rxn04133, no gene assigned.
- H2O + Acetamide -> NH3 + Acetate in the cytosol. Acetamide amidohydrolase (EC 3.5.1.4), encoded by 1590_._360_._peg_._1332.
- H2O2 + trdrd -> 2 H2O + trdox in the cytosol. hydrogen peroxide reductase (thioredoxin) (EC 1.11.1.-), encoded by Thioredoxin or Thioredoxin or Thioredoxin.
- NADH + H+ + trans-Octodec-2-enoyl-ACP -> NAD + Octodecanoyl-ACP in the cytosol. trans-Octodec-2-enoyl-ACP:NAD+ oxidoreductase (A-specific) (EC 1.3.1.0), encoded by 1590_._360_._peg_._641.
- CTP + 1,2-ditetradecanoyl-sn-glycerol 3-phosphate <-> PPi + H+ + CDP-1,2-ditetradecanoylglycerol in the cytosol. CDP-diacylglycerol synthetase (n-C14:0) (EC 2.7.7.41), encoded by 1590_._360_._peg_._2969.
- 2-Dehydropantoate <-> Formaldehyde + 3-Methyl-2-oxobutanoate in the cytosol. 2-dehydropantoate formaldehyde-lyase (3-methyl-2-oxobutanoate-forming) (EC 2.1.2.11, 4.1.2.12), encoded by 1590_._360_._peg_._1212.
- NAD + Formaldehyde + Mycothiol <-> NADH + H+ + S-Formylmycothiol in the cytosol. formaldehyde:NAD+ oxidoreductase (mycothiol-formylating) (EC 1.2.1.-, 1.2.1.66), encoded by 1590_._360_._peg_._1724.
- H2O + Aryl dialkyl phosphate <-> H+ + Phenol + Dialkyl phosphate in the cytosol. rxn11584 (EC 3.1.8.1), encoded by 1590_._360_._peg_._194.
- O2 + 2-Octaprenyl-6-methoxyphenol -> H2O + 2-Octaprenyl-6-methoxy-1,4-benzoquinone in the cytosol. 2-octaprenyl-6-methoxyphenol hydroxylase, no gene assigned.
- H2O + 30 UDP-glucose + 30 UDP-N-acetyl-D-galactosamine -> 30 UDP + 30 H+ + 30 UMP + tcam in the cytosol. TECA4S, no gene assigned.
- 45 CDPglycerol + N-Acetyl-beta-D-mannosaminyl-1,4-N-acetyl-D- glucosaminyldiphosphoundecaprenol -> 45 CMP + 45 H+ + Prenol-45n teichoic acid in the cytosol. CDP-glycerol:poly(glycerophosphate) glycerophosphotransferase (EC 2.7.8.12), no gene assigned.
- 45 UDP-glucose + Prenol-45n teichoic acid <-> 45 UDP + Prenol-45n teichoic acid-glucose substituted in the cytosol. Poly(glycerol-phosphate) alpha-glucosyltransferase (EC 2.4.1.52), encoded by 1590_._360_._peg_._1410 or 1590_._360_._peg_._1416 or 1590_._360_._peg_._1417 or 1590_._360_._peg_._1418 or 1590_._360_._peg_._1419.
- 45 ATP + 45 D-Alanine + Prenol-45n teichoic acid -> 45 PPi + 45 AMP + 90 H+ + Prenol-45n teichoic acid-alanine substituted in the cytosol. D-alanine-poly(phosphoribitol) ligase (EC 6.1.1.13), encoded by 1590_._360_._peg_._1663 and 1590_._360_._peg_._1665 and 1590_._360_._peg_._1666.
- H+ + ocdca + Glycerophosphoglycerol -> H2O + 1-Acyl-sn-glycero-3-phosphoglycerol octadecanoyl in the cytosol. Lysophospholipase L1 (2-acylglycerophosphoglycerol, n-C18:0) (periplasm) (EC 3.1.1.5), no gene assigned.
- H+ + ocdca + 1-Acyl-sn-glycero-3-phosphoglycerol octadecanoyl -> H2O + Phosphatidylglycerol dioctadecanoyl in the cytosol. Phospholipase A2 (phosphatidylglycerol, n-C18:0) (periplasm) (EC 3.1.1.4), no gene assigned.
- 2 Phosphatidylglycerol dioctadecanoyl -> Glycerol + Stearoylcardiolipin (B. subtilis) in the cytosol. stearoyl-cardiolipin synthase, no gene assigned.
- H+ + Glycerophosphoethanolamine + ocdca -> H2O + 2-Acyl-sn-glycero-3-phosphoethanolamine (n-C18:0) in the cytosol. Lysophospholipase L2 (2-acylglycerophosphoethanolamine, n-C18:0) (EC 3.1.1.5), no gene assigned.
- H+ + ocdca + 2-Acyl-sn-glycero-3-phosphoethanolamine (n-C18:0) -> H2O + phosphatidylethanolamine dioctadecanoyl in the cytosol. Phospholipase A1 (phosphatidylethanolamine, n-C18:0) (periplasm) (EC 3.1.1.32), no gene assigned.
- H2O + NAD + Squalene 2,3-oxide -> NADH + O2 + H+ + Supraene in the cytosol. Squalene epoxidase, endoplasmic reticular (NAD), no gene assigned.
- H2O + Adenosine 3-5-bisphosphate -> Phosphate + AMP in the cytosol. Adenosine 3',5'-bisphosphate 3'-phosphohydrolase (EC 3.1.3.7), no gene assigned.
- O2 + 2 2-Octaprenylphenol -> 2 2-Octaprenyl-6-hydroxyphenol in the cytosol. 2-octaprenylphenol hydroxylase, no gene assigned.
- S-Adenosyl-L-methionine + Tetrahydropteroyltri-L-glutamate -> S-Adenosyl-homocysteine + H+ + 5-Methyltetrahydropteroyltri-L-glutamate in the cytosol. Methyltransferase (EC 2.1.1.-), encoded by 1590_._360_._peg_._1559 or 1590_._360_._peg_._799.
- S-Adenosyl-L-methionine + Phospholipid olefinic fatty acid <-> S-Adenosyl-homocysteine + H+ + Phospholipid methylene fatty acid in the cytosol. S-Adenosyl-L-methionine:unsaturated-phospholipid methyltransferase (methenylating) (EC 2.1.1.16), encoded by 1590_._360_._peg_._2174.
- S-Adenosyl-homocysteine + H+ + Menaquinone 7 -> S-Adenosyl-L-methionine + 2dmmq7 in the cytosol. S-adenosylmethione:2-demthylmenaquinone methyltransferase (menaquinone 7), no gene assigned.
- NADH + CO2 + PPi + H+ + 2dmmq7 -> NAD + 1-4-Dihydroxy-2-naphthoate + all-trans-Heptaprenyl diphosphate in the cytosol. 1,4-dihydroxy-2-naphthoate octaprenyltransferase, no gene assigned.
- ADP + Glucose-1-phosphate <-> Phosphate + ADPglucose in the cytosol. ADP:alpha-D-aldose-1-phosphate adenylyltransferase (EC 2.7.7.36), encoded by 1590_._360_._peg_._1562.
- ADPglucose + glycogen(n-1) <-> ADP + Glycogen in the cytosol. glycogen synthase (ADPGlc) (EC 2.4.1.21), encoded by 1590_._360_._peg_._2268.
- Phosphate + Glycogen <-> Glucose-1-phosphate + glycogen(n-1) in the cytosol. 1,4-alpha-glucan-branching enzyme, encoded by 1590_._360_._peg_._2269.
- ATP + H2CO3 + Holo-[carboxylase] <-> ADP + Phosphate + H+ + Carboxybiotin-carboxyl-carrier protein in the cytosol. biotin-carboxyl-carrier-protein:carbon-dioxide ligase (ADP-forming) (EC 6.3.4.14), encoded by (1590_._360_._peg_._1099 or 1590_._360_._peg_._2493) and (1590_._360_._peg_._137 or 1590_._360_._peg_._638).
- Acetyl-CoA + Carboxybiotin-carboxyl-carrier protein -> Malonyl-CoA + Holo-[carboxylase] in the cytosol. Acetyl-CoA:carbon-dioxide ligase (ADP-forming) (EC 6.4.1.2), encoded by (1590_._360_._peg_._138 or 1590_._360_._peg_._639) and (1590_._360_._peg_._139 or 1590_._360_._peg_._640).